One subsystem of AGORA2 Staphylococcus aureus M0029, a genome-scale metabolic model of Staphylococcus aureus M0029, version 2.01: 3 reactions and 2 genes.

- 6,7-dihydrobiopterin + H+ + NADH => NAD+ + 5,6,7,8-tetrahydrobiopterin in the cytosol. 6, 7-Dihydropteridine Reductase (EC 1.5.1.34), encoded by SWE_RS14275.
- GTP + H2O => 7,8-dihydroneopterin 3-triphosphate(4-) + Formate + H+ in the cytosol. GTP Cyclohydrolase I (EC 3.5.4.16), encoded by 1157005.3.52_2.peg.
- 6,7-dihydrobiopterin + H+ + NADPH => NADP+ + 5,6,7,8-tetrahydrobiopterin in the cytosol. NADPH:6, 7-Dihydropteridine Oxidoreductase Ec:1.5.1.34, encoded by SWE_RS14275.

Genes: SWE_RS14275, 1157005.3.52_2.peg

Subsystem: Tetrahydrobiopterin metabolism